One subsystem of filtered-Reactions.tbl (DriesClose/Validation-PaRMMoSaHN), a genome-scale metabolic model of an organism or community that the file does not name: 7 reactions and 3 genes.

1. L-Aspartate:2-oxoglutarate aminotransferase, EC 2.6.1.1
   2-Oxoglutarate + L-Aspartate ⇌ L-Glutamate + Oxaloacetate  (cytosol)
   Genes: HFBJIN_09260 or HFBJIN_21080 or HFBJIN_22180

2. L-Phenylalanine:2-oxoglutarate aminotransferase, EC 2.6.1.1, 2.6.1.57, 2.6.1.27
   2-Oxoglutarate + L-Phenylalanine ⇌ L-Glutamate + Phenylpyruvate  (cytosol)
   Genes: HFBJIN_09260 or HFBJIN_21080 or HFBJIN_22180

3. L-Tyrosine:2-oxoglutarate aminotransferase, EC 2.6.1.1
   2-Oxoglutarate + L-Tyrosine ⇌ L-Glutamate + p-hydroxyphenylpyruvate  (cytosol)
   Genes: HFBJIN_09260 or HFBJIN_21080 or HFBJIN_22180

4. L-Cysteine:2-oxoglutarate aminotransferase, EC 2.6.1.1
   2-Oxoglutarate + L-Cysteine ⇌ L-Glutamate + Mercaptopyruvate  (cytosol)
   Genes: HFBJIN_09260 or HFBJIN_21080 or HFBJIN_22180

5. L-Cysteate:2-oxoglutarate aminotransferase, EC 2.6.1.1
   2-Oxoglutarate + L-Cysteate ⇌ L-Glutamate + 3-Sulfopyruvate  (cytosol)
   Genes: HFBJIN_09260 or HFBJIN_21080 or HFBJIN_22180

6. 3-Sulfino-L-alanine:2-oxoglutarate aminotransferase, EC 2.6.1.1
   2-Oxoglutarate + 3-Sulfinoalanine ⇌ L-Glutamate + 3-Sulfinopyruvate  (cytosol)
   Genes: HFBJIN_09260 or HFBJIN_21080 or HFBJIN_22180

7. L-erythro-4-Hydroxyglutamate:2-oxoglutarate aminotransferase, EC 2.6.1.1
   2-Oxoglutarate + (2S,4R)-2-amino-4-hydroxypentanedioate ⇌ L-Glutamate + (2R)-2-hydroxy-4-oxopentanedioate  (cytosol)
   Genes: HFBJIN_09260 or HFBJIN_21080 or HFBJIN_22180

Subsystem: sulfolactate degradation III